One subsystem of Lactobacillus parabuchneri strain FAM21829 (Tjmoutinho/Lactobacillus), a genome-scale metabolic model of Lentilactobacillus parabuchneri: 7 reactions and 6 genes.
The model file names no subsystems; reactions are grouped by the subsystem or pathway that their identifiers have in BiGG, VMH, KEGG or MetaCyc, so a group may be only a fragment of its pathway.

1. rxn04723, EC 1.2.1.-
   H2O + NAD + 3-Methylsalicylaldehyde <-> NADH + 2 H+ + 3-Methylsalicylate  (cytosol)
   Genes: 152331_._19_._peg_._1244

2. (2-naphthyl)methanol:NAD+ oxidoreductase, EC 1.1.1.1
   NAD + (2-Naphthyl)methanol <-> NADH + H+ + 2-Naphthaldehyde  (cytosol)
   Genes: 152331_._19_._peg_._1073 or 152331_._19_._peg_._1440 or 152331_._19_._peg_._1896 or 152331_._19_._peg_._2106 or 152331_._19_._peg_._2487

3. rxn04737, EC 1.2.1.-
   H2O + NAD + 2-Naphthaldehyde <-> NADH + 2 H+ + 2-Naphthoic acid  (cytosol)
   Genes: 152331_._19_._peg_._1244

4. salicylaldehyde:NAD+ oxidoreductase, EC 1.2.1.-, 1.2.1.65
   H2O + NAD + Salicylaldehyde <-> NADH + 2 H+ + SALC  (cytosol)
   Genes: 152331_._19_._peg_._1244

5. 1-hydroxymethylnaphthalene:NAD+ oxidoreductase, EC 1.1.1.1
   NAD + 1-Naphthalenemethanol <-> NADH + H+ + 1-Naphthaldehyde  (cytosol)
   Genes: 152331_._19_._peg_._1073 or 152331_._19_._peg_._1440 or 152331_._19_._peg_._1896 or 152331_._19_._peg_._2106 or 152331_._19_._peg_._2487

6. rxn04727, EC 1.2.1.-
   H2O + NAD + 1-Naphthaldehyde <-> NADH + 2 H+ + 1-Naphthoic acid  (cytosol)
   Genes: 152331_._19_._peg_._1244

7. rxn04744, EC 1.2.1.-
   H2O + NAD + 4-Hydroxymethylsalicylaldehyde <-> NADH + 2 H+ + 4-Hydroxymethylsalicylate  (cytosol)
   Genes: 152331_._19_._peg_._1244

Subsystem: Naphthalene degradation